Fatty acid oxidation in Homo sapiens (part 4 of 7)
Subsystem of ecModel_batch (SysBioChalmers/EnzymeConstrained_humanModels), a genome-scale metabolic model of Homo sapiens. It holds 975 reactions and 58 genes.

reaction | equation | compartment | EC | gene rule | PMID
C182OHcNo2: Production of 3-Hydroxyoctadecadienoylcarnitine (No2) | 0.0057438 prot_Q92523 [extracellular] + pmet_C182OHc [cytosol] → CoA [cytosol] + 3-Hydroxyoctadecadienoylcarnitine [cytosol] | several | - | CPT1B | -
C16OHc_REVNo2: Production of 3-Hydroxyhexadecanoylcarnitinec (reversible) (No2) | 0.0057438 prot_Q92523 [extracellular] + pmet_C16OHc_REV [cytosol] → L-carnitine [cytosol] + 3-Hydroxyhexadecanoyl Coenzyme A [cytosol] | several | - | CPT1B | -
C16OHcNo2: Production of 3-Hydroxyhexadecanoylcarnitinec (No2) | 0.0057438 prot_Q92523 [extracellular] + pmet_C16OHc [cytosol] → CoA [cytosol] + 3-Hydroxyhexadecanoylcarnitine [cytosol] | several | - | CPT1B | -
C8DCc_REVNo2: Production of Suberylcarnitine (reversible) (No2) | 0.0057438 prot_Q92523 [extracellular] + pmet_C8DCc_REV [cytosol] → L-carnitine [cytosol] + Suberyl Coenzyme A [cytosol] | several | - | CPT1B | -
SEBCOAPETNo1: Thioesterification of Sebacoylcoa for Release into Cytosol (No1) | H2O [peroxisome] + Sebacoyl Coenzyme A [peroxisome] + 1.5964e-07 prot_O14734 [extracellular] → CoA [peroxisome] + H+ [peroxisome] + Sebacicacid [peroxisome] | several | - | ACOT8 | -
arm_3OHSEBCOAx: Formation of 3-Hydroxy-Sebacoyl Coa (arm) | H2O + O2 + Sebacoyl Coenzyme A → pmet_3OHSEBCOAx | peroxisome | - | (EHHADH and ACOX1) or (ECH1 and ACOX1) | -
3OHSEBCOAxNo1: Formation of 3-Hydroxy-Sebacoyl Coa (No1) | 1.5288e-07 prot_Q08426 [extracellular] + 1.5288e-07 prot_Q15067 [extracellular] + pmet_3OHSEBCOAx [peroxisome] → H2O2 [peroxisome] + 3-Hydroxy-Sebacoyl Coenzyme A [peroxisome] | several | - | EHHADH and ACOX1 | -
3OHSEBCOAxNo2: Formation of 3-Hydroxy-Sebacoyl Coa (No2) | 12.8601 prot_Q15067 [extracellular] + 12.8601 prot_Q13011 [extracellular] + pmet_3OHSEBCOAx [peroxisome] → H2O2 [peroxisome] + 3-Hydroxy-Sebacoyl Coenzyme A [peroxisome] | several | - | ECH1 and ACOX1 | -
arm_FAOXC16080x: Beta Oxidation of Long Chain Fatty Acid (arm) | 4 CoA + 4 H2O + 4 NAD+ + 4 O2 + palmitoyl-CoA → pmet_FAOXC16080x | peroxisome | - | (ACAA1 and HSD17B4 and ACOX1) or (ACAA1 and EHHADH and ACOX1) | -
FAOXC16080xNo1: Beta Oxidation of Long Chain Fatty Acid (No1) | 3.5613e-06 prot_Q15067 [extracellular] + 3.5613e-06 prot_P09110 [extracellular] + 3.5613e-06 prot_P51659 [extracellular] + pmet_FAOXC16080x [peroxisome] → 4 acetyl-CoA [peroxisome] + 4 H+ [peroxisome] + 4 H2O2 [peroxisome] + 4 NADH [peroxisome] + octanoyl-CoA [peroxisome] | several | - | ACAA1 and HSD17B4 and ACOX1 | -
FAOXC8C6xNo1: Fatty Acid Beta Oxidation (C8->C6), Peroxisomal (No1) | CoA [peroxisome] + H2O [peroxisome] + NAD+ [peroxisome] + O2 [peroxisome] + octanoyl-CoA [peroxisome] + 1.5288e-07 prot_Q08426 [extracellular] + 1.5288e-07 prot_Q15067 [extracellular] + 1.5288e-07 prot_P09110 [extracellular] + 1.5288e-07 prot_P51659 [extracellular] → acetyl-CoA [peroxisome] + H+ [peroxisome] + H2O2 [peroxisome] + hexanoyl-CoA [peroxisome] + NADH [peroxisome] | several | - | ACAA1 and EHHADH and HSD17B4 and ACOX1 | -
FAOXC6C4xNo1: Fatty Acid Beta Oxidation (C6->C4), Peroxisomal (No1) | CoA [peroxisome] + H2O [peroxisome] + hexanoyl-CoA [peroxisome] + NAD+ [peroxisome] + O2 [peroxisome] + 1.5288e-07 prot_Q08426 [extracellular] + 1.5288e-07 prot_Q15067 [extracellular] + 1.5288e-07 prot_P09110 [extracellular] + 1.5288e-07 prot_P51659 [extracellular] → acetyl-CoA [peroxisome] + butyryl-CoA [peroxisome] + H+ [peroxisome] + H2O2 [peroxisome] + NADH [peroxisome] | several | - | ACAA1 and EHHADH and HSD17B4 and ACOX1 | -
FAOXC16080xNo2: Beta Oxidation of Long Chain Fatty Acid (No2) | 6.1151e-07 prot_Q08426 [extracellular] + 6.1151e-07 prot_Q15067 [extracellular] + 6.1151e-07 prot_P09110 [extracellular] + pmet_FAOXC16080x [peroxisome] → 4 acetyl-CoA [peroxisome] + 4 H+ [peroxisome] + 4 H2O2 [peroxisome] + 4 NADH [peroxisome] + octanoyl-CoA [peroxisome] | several | - | ACAA1 and EHHADH and ACOX1 | -
FAOXC16C14xNo1: Fatty Acid Beta Oxidation (C16->C14), Peroxisomal (No1) | CoA [peroxisome] + H2O [peroxisome] + NAD+ [peroxisome] + O2 [peroxisome] + palmitoyl-CoA [peroxisome] + 1.5288e-07 prot_Q08426 [extracellular] + 1.5288e-07 prot_Q15067 [extracellular] + 1.5288e-07 prot_P09110 [extracellular] + 1.5288e-07 prot_P51659 [extracellular] → acetyl-CoA [peroxisome] + H+ [peroxisome] + H2O2 [peroxisome] + myristoyl-CoA [peroxisome] + NADH [peroxisome] | several | - | ACAA1 and EHHADH and HSD17B4 and ACOX1 | -
FAOXC14C12xNo1: Fatty Acid Beta Oxidation (C14->C12), Peroxisomal (No1) | CoA [peroxisome] + H2O [peroxisome] + myristoyl-CoA [peroxisome] + NAD+ [peroxisome] + O2 [peroxisome] + 1.5288e-07 prot_Q08426 [extracellular] + 1.5288e-07 prot_Q15067 [extracellular] + 1.5288e-07 prot_P09110 [extracellular] + 1.5288e-07 prot_P51659 [extracellular] → acetyl-CoA [peroxisome] + H+ [peroxisome] + H2O2 [peroxisome] + lauroyl-CoA [peroxisome] + NADH [peroxisome] | several | - | ACAA1 and EHHADH and HSD17B4 and ACOX1 | -
FAOXC12C10xNo1: Fatty Acid Beta Oxidation (C12->C10), Peroxisomal (No1) | CoA [peroxisome] + H2O [peroxisome] + lauroyl-CoA [peroxisome] + NAD+ [peroxisome] + O2 [peroxisome] + 1.5288e-07 prot_Q08426 [extracellular] + 1.5288e-07 prot_Q15067 [extracellular] + 1.5288e-07 prot_P09110 [extracellular] + 1.5288e-07 prot_P51659 [extracellular] → acetyl-CoA [peroxisome] + decanoyl-CoA [peroxisome] + H+ [peroxisome] + H2O2 [peroxisome] + NADH [peroxisome] | several | - | ACAA1 and EHHADH and HSD17B4 and ACOX1 | -
FAOXC10C8xNo1: Fatty Acid Beta Oxidation (C10->C8), Peroxisomal (No1) | CoA [peroxisome] + decanoyl-CoA [peroxisome] + H2O [peroxisome] + NAD+ [peroxisome] + O2 [peroxisome] + 1.5288e-07 prot_Q08426 [extracellular] + 1.5288e-07 prot_Q15067 [extracellular] + 1.5288e-07 prot_P09110 [extracellular] + 1.5288e-07 prot_P51659 [extracellular] → acetyl-CoA [peroxisome] + H+ [peroxisome] + H2O2 [peroxisome] + NADH [peroxisome] + octanoyl-CoA [peroxisome] | several | - | ACAA1 and EHHADH and HSD17B4 and ACOX1 | -
CSNAT2x_REVNo2: Carnitine Dimethyl Nonanoyl Transferase, Revsible, Peroxisomal (reversible) (No2) | 7.215e-06 prot_P43155 [extracellular] + pmet_CSNAT2x_REV [peroxisome] → L-carnitine [peroxisome] + 4,8 Dimethylnonanoyl Coenzyme A [peroxisome] | several | - | CRAT | -
CSNAT2xNo2: Carnitine Dimethyl Nonanoyl Transferase, Revsible, Peroxisomal (No2) | 7.215e-06 prot_P43155 [extracellular] + pmet_CSNAT2x [peroxisome] → CoA [peroxisome] + 4,8-dimethylnonanoylcarnitine [peroxisome] | several | - | CRAT | -
arm_SUCCOAPET: Thioesterification of Succinyl Coenzyme A for Release into Cytosol (arm) | H2O + succinyl-CoA → pmet_SUCCOAPET | peroxisome | - | ACOT8 or ACOT4 | -
SUCCOAPETNo1: Thioesterification of Succinyl Coenzyme A for Release into Cytosol (No1) | 1.462e-06 prot_O14734 [extracellular] + pmet_SUCCOAPET [peroxisome] → CoA [peroxisome] + H+ [peroxisome] + succinate [peroxisome] | several | - | ACOT8 | -
SUCCOAPETNo2: Thioesterification of Succinyl Coenzyme A for Release into Cytosol (No2) | 8.4175e-07 prot_Q8N9L9 [extracellular] + pmet_SUCCOAPET [peroxisome] → CoA [peroxisome] + H+ [peroxisome] + succinate [peroxisome] | several | - | ACOT4 | -
arm_3HADICOAx: Formation of 3-Hydroxy-Adipoyl Coa (arm) | H2O + O2 + Adipoyl Coenzyme A → pmet_3HADICOAx | peroxisome | - | (EHHADH and ACOX1) or (ECH1 and ACOX1) | -
3HADICOAxNo1: Formation of 3-Hydroxy-Adipoyl Coa (No1) | 1.5288e-07 prot_Q08426 [extracellular] + 1.5288e-07 prot_Q15067 [extracellular] + pmet_3HADICOAx [peroxisome] → H2O2 [peroxisome] + 3-Hydroxy-Adipoyl Coenzyme A [peroxisome] | several | - | EHHADH and ACOX1 | -
3HADICOAxNo2: Formation of 3-Hydroxy-Adipoyl Coa (No2) | 12.8601 prot_Q15067 [extracellular] + 12.8601 prot_Q13011 [extracellular] + pmet_3HADICOAx [peroxisome] → H2O2 [peroxisome] + 3-Hydroxy-Adipoyl Coenzyme A [peroxisome] | several | - | ECH1 and ACOX1 | -
C16DCc_REVNo2: Production of Hexadecanedioylcarnitine (reversible) (No2) | 0.0057438 prot_Q92523 [extracellular] + pmet_C16DCc_REV [cytosol] → L-carnitine [cytosol] + Hexadecanedioyl Coenzyme A [cytosol] | several | - | CPT1B | -
C16DCcNo2: Production of Hexadecanedioylcarnitine (No2) | 0.0057438 prot_Q92523 [extracellular] + pmet_C16DCc [cytosol] → CoA [cytosol] + Hexadecanedioic Acid Mono-L-Carnitine Ester [cytosol] | several | - | CPT1B | -
C162OHc_REVNo2: Production of 3-Hydroxy Hexadecadienoyl Carnitine (reversible) (No2) | 0.0057438 prot_Q92523 [extracellular] + pmet_C162OHc_REV [cytosol] → L-carnitine [cytosol] + 3-Hydroxy Trans7,10-Hexadecadienoyl Coenzyme A [cytosol] | several | - | CPT1B | -
C162OHcNo2: Production of 3-Hydroxy Hexadecadienoyl Carnitine (No2) | 0.0057438 prot_Q92523 [extracellular] + pmet_C162OHc [cytosol] → CoA [cytosol] + 3-Hydroxy Trans7,10-Hexadecadienoyl Carnitine [cytosol] | several | - | CPT1B | -
C161OHc_REVNo2: Production of 3-Hydroxyhexadecenoylcarnitine (reversible) (No2) | 0.0057438 prot_Q92523 [extracellular] + pmet_C161OHc_REV [cytosol] → L-carnitine [cytosol] + 3-Hydroxyhexadecenoyl Coenzyme A [cytosol] | several | - | CPT1B | -
C161OHcNo2: Production of 3-Hydroxyhexadecenoylcarnitine (No2) | 0.0057438 prot_Q92523 [extracellular] + pmet_C161OHc [cytosol] → CoA [cytosol] + 3-Hydroxyhexadecenoylcarnitine [cytosol] | several | - | CPT1B | -
C14OHc_REVNo2: Production of 3-Hydroxytetradecanoylcarnitine (reversible) (No2) | 0.0057438 prot_Q92523 [extracellular] + pmet_C14OHc_REV [cytosol] → L-carnitine [cytosol] + (S)-3-hydroxytetradecanoyl-CoA [cytosol] | several | - | CPT1B | -
C14OHcNo2: Production of 3-Hydroxytetradecanoylcarnitine (No2) | 0.0057438 prot_Q92523 [extracellular] + pmet_C14OHc [cytosol] → CoA [cytosol] + 3-Hydroxy-Tetradecanoyl Carnitine [cytosol] | several | - | CPT1B | -
C142OHc_REVNo2: Production of 3-Hydroxytetradeca Dienoyl Carnitine (reversible) (No2) | 0.0057438 prot_Q92523 [extracellular] + pmet_C142OHc_REV [cytosol] → L-carnitine [cytosol] + 3-Hydroxy Trans5,8Tetradecadienoyl Coenzyme A [cytosol] | several | - | CPT1B | -
C142OHcNo2: Production of 3-Hydroxytetradeca Dienoyl Carnitine (No2) | 0.0057438 prot_Q92523 [extracellular] + pmet_C142OHc [cytosol] → CoA [cytosol] + 3-Hydroxy Trans5,8Tetradecadienoyl Carnitine [cytosol] | several | - | CPT1B | -
C142CPT1_REVNo2: Production of Tetradecadienoylcarnitine (reversible) (No2) | 0.0057438 prot_Q92523 [extracellular] + pmet_C142CPT1_REV [cytosol] → L-carnitine [cytosol] + Tetradecadienoyl Coenzyme A [cytosol] | several | - | CPT1B | -
C142CPT1No2: Production of Tetradecadienoylcarnitine (No2) | 0.0057438 prot_Q92523 [extracellular] + pmet_C142CPT1 [cytosol] → CoA [cytosol] + Tetradecadienoyl Carnitine [cytosol] | several | - | CPT1B | -
C141OHc_REVNo2: Production of 3-Hydroxytetradecenoyl Carnitine (reversible) (No2) | 0.0057438 prot_Q92523 [extracellular] + pmet_C141OHc_REV [cytosol] → L-carnitine [cytosol] + 3-Hydroxy Tetradecenoyl-7 Coenzyme A [cytosol] | several | - | CPT1B | -
C141OHcNo2: Production of 3-Hydroxytetradecenoyl Carnitine (No2) | 0.0057438 prot_Q92523 [extracellular] + pmet_C141OHc [cytosol] → CoA [cytosol] + 3-Hydroxy Tetradecenoyl-7-Carnitine [cytosol] | several | - | CPT1B | -
C140CPT1_REVNo2: Production of Myristoylcarnitine (reversible) (No2) | 0.0057438 prot_Q92523 [extracellular] + pmet_C140CPT1_REV [cytosol] → L-carnitine [cytosol] + myristoyl-CoA [cytosol] | several | - | CPT1B | -
C140CPT1No2: Production of Myristoylcarnitine (No2) | 0.0057438 prot_Q92523 [extracellular] + pmet_C140CPT1 [cytosol] → CoA [cytosol] + tetradecenoylcarnitine(5) [cytosol] | several | - | CPT1B | -
C12OHc_REVNo2: Production of 3-Ohdodecanoylcarnitinec (reversible) (No2) | 0.0057438 prot_Q92523 [extracellular] + pmet_C12OHc_REV [cytosol] → L-carnitine [cytosol] + (S)-3-hydroxydodecanoyl-CoA [cytosol] | several | - | CPT1B | -
C12OHcNo2: Production of 3-Ohdodecanoylcarnitinec (No2) | 0.0057438 prot_Q92523 [extracellular] + pmet_C12OHc [cytosol] → CoA [cytosol] + 3-Hydroxydodecanoylcarnitine [cytosol] | several | - | CPT1B | -
C120CPT1_REVNo2: Production of Dodecanoylcarnitine (reversible) (No2) | 0.0057438 prot_Q92523 [extracellular] + pmet_C120CPT1_REV [cytosol] → lauroyl-CoA [cytosol] + L-carnitine [cytosol] | several | - | CPT1B | -
C120CPT1No2: Production of Dodecanoylcarnitine (No2) | 0.0057438 prot_Q92523 [extracellular] + pmet_C120CPT1 [cytosol] → CoA [cytosol] + Lauroyl Carnitine [cytosol] | several | - | CPT1B | -
C10OHc_REVNo2: Production of 3-Ohdecanoylcarnitinec (reversible) (No2) | 0.0057438 prot_Q92523 [extracellular] + pmet_C10OHc_REV [cytosol] → L-carnitine [cytosol] + (S)-hydroxydecanoyl-CoA [cytosol] | several | - | CPT1B | -
C10OHcNo2: Production of 3-Ohdecanoylcarnitinec (No2) | 0.0057438 prot_Q92523 [extracellular] + pmet_C10OHc [cytosol] → CoA [cytosol] + 3-Hydroxydecanoylcarnitine [cytosol] | several | - | CPT1B | -
C10DCc_REVNo2: Production of Sebacoylcarnitine (reversible) (No2) | 0.0057438 prot_Q92523 [extracellular] + pmet_C10DCc_REV [cytosol] → L-carnitine [cytosol] + Sebacoyl Coenzyme A [cytosol] | several | - | CPT1B | -
C10DCcNo2: Production of Sebacoylcarnitine (No2) | 0.0057438 prot_Q92523 [extracellular] + pmet_C10DCc [cytosol] → CoA [cytosol] + Sebacoyl Carnitine [cytosol] | several | - | CPT1B | -
C100CPT1_REVNo2: Production of Decanoylcarnitine (reversible) (No2) | 0.0057438 prot_Q92523 [extracellular] + pmet_C100CPT1_REV [cytosol] → decanoyl-CoA [cytosol] + L-carnitine [cytosol] | several | - | CPT1B | -
C100CPT1No2: Production of Decanoylcarnitine (No2) | 0.0057438 prot_Q92523 [extracellular] + pmet_C100CPT1 [cytosol] → CoA [cytosol] + Decanoyl Carnitine [cytosol] | several | - | CPT1B | -
RTOTALCRNCPT1_REVNo2: Carnitine Fatty-Acyl Transferase (reversible) (No2) | 0.0057438 prot_Q92523 [extracellular] + pmet_RTOTALCRNCPT1_REV [cytosol] → L-carnitine [cytosol] + R Total Coenzyme A [cytosol] | several | - | CPT1B | -
RTOTALCRNCPT1No2: Carnitine Fatty-Acyl Transferase (No2) | 0.0057438 prot_Q92523 [extracellular] + pmet_RTOTALCRNCPT1 [cytosol] → CoA [cytosol] + R Total Carnitine [cytosol] | several | - | CPT1B | -
RTOTAL3CRNCPT1_REVNo2: Carnitine Fatty-Acyl Transferase (reversible) (No2) | 0.0057438 prot_Q92523 [extracellular] + pmet_RTOTAL3CRNCPT1_REV [cytosol] → L-carnitine [cytosol] + R Total 3 Coenzyme A [cytosol] | several | - | CPT1B | -
RTOTAL3CRNCPT1No2: Carnitine Fatty-Acyl Transferase (No2) | 0.0057438 prot_Q92523 [extracellular] + pmet_RTOTAL3CRNCPT1 [cytosol] → CoA [cytosol] + R Total 3 Carnitine [cytosol] | several | - | CPT1B | -
RTOTAL2CRNCPT1_REVNo2: Carnitine Fatty-Acyl Transferase (reversible) (No2) | 0.0057438 prot_Q92523 [extracellular] + pmet_RTOTAL2CRNCPT1_REV [cytosol] → L-carnitine [cytosol] + R Total 2 Coenzyme A [cytosol] | several | - | CPT1B | -
RTOTAL2CRNCPT1No2: Carnitine Fatty-Acyl Transferase (No2) | 0.0057438 prot_Q92523 [extracellular] + pmet_RTOTAL2CRNCPT1 [cytosol] → CoA [cytosol] + R Total 2 Carnitine [cytosol] | several | - | CPT1B | -
LNLNCACPT1_REVNo2: Carnitine O-Palmitoyltransferase (reversible) (No2) | 0.0057438 prot_Q92523 [extracellular] + pmet_LNLNCACPT1_REV [cytosol] → L-carnitine [cytosol] + linolenoyl-CoA [cytosol] | several | - | CPT1B | -
LNLNCACPT1No2: Carnitine O-Palmitoyltransferase (No2) | 0.0057438 prot_Q92523 [extracellular] + pmet_LNLNCACPT1 [cytosol] → CoA [cytosol] + Alpha-Linolenyl Carnitine [cytosol] | several | - | CPT1B | -
ELAIDCPT1_REVNo2: Carnitine O-Palmitoyltransferase (reversible) (No2) | 0.0057438 prot_Q92523 [extracellular] + pmet_ELAIDCPT1_REV [cytosol] → (2E)-octadecenoyl-CoA [cytosol] + L-carnitine [cytosol] | several | - | CPT1B | -
ELAIDCPT1No2: Carnitine O-Palmitoyltransferase (No2) | 0.0057438 prot_Q92523 [extracellular] + pmet_ELAIDCPT1 [cytosol] → (9E)-octadecenoylcarnitine [cytosol] + CoA [cytosol] | several | - | CPT1B | -
C181CPT1_REVNo2: Transport of Octadecenoyl Coenzyme A into Mitochondrial Matrix (reversible) (No2) | 0.0057438 prot_Q92523 [extracellular] + pmet_C181CPT1_REV [cytosol] → L-carnitine [cytosol] + oleoyl-CoA [cytosol] | several | - | CPT1B | -
C181CPT1No2: Transport of Octadecenoyl Coenzyme A into Mitochondrial Matrix (No2) | 0.0057438 prot_Q92523 [extracellular] + pmet_C181CPT1 [cytosol] → CoA [cytosol] + octadecenoylcarnitine(5) [cytosol] | several | - | CPT1B | -
C161CPT12_REVNo2: Carnitine O-Palmitoyltransferase (reversible) (No2) | 0.0057438 prot_Q92523 [extracellular] + pmet_C161CPT12_REV [cytosol] → L-carnitine [cytosol] + (2E)-hexadecenoyl-CoA [cytosol] | several | - | CPT1B | -
C161CPT12No2: Carnitine O-Palmitoyltransferase (No2) | 0.0057438 prot_Q92523 [extracellular] + pmet_C161CPT12 [cytosol] → CoA [cytosol] + hexadecenoylcarnitine(9) [cytosol] | several | - | CPT1B | -
C50CPT1_REVNo2: Production of Isovalerylcarnitine (reversible) (No2) | 0.0057438 prot_Q92523 [extracellular] + pmet_C50CPT1_REV [cytosol] → L-carnitine [cytosol] + isovaleryl-CoA [cytosol] | several | - | CPT1B | -
C50CPT1No2: Production of Isovalerylcarnitine (No2) | 0.0057438 prot_Q92523 [extracellular] + pmet_C50CPT1 [cytosol] → CoA [cytosol] + Isovaleryl Carnitine [cytosol] | several | - | CPT1B | -
ALDD21No1: Aldehyde Dehydrogenase (Pristanal, NAD) (No1) | H2O [cytosol] + NAD+ [cytosol] + 2(S)-pristanal [cytosol] + 7.9365e-05 prot_P51648 [extracellular] → 2 H+ [cytosol] + NADH [cytosol] + pristanic acid [cytosol] | several | - | ALDH3A2 | -
FACOAL191No1: Fatty-Acid- Coenzyme A Ligase (No1) | ATP [cytosol] + CoA [cytosol] + pristanic acid [cytosol] + 0.0095785 prot_O14975 [extracellular] → AMP [cytosol] + PPi [cytosol] + Pristanoyl Coenzyme A [cytosol] | several | - | SLC27A2 | -
FAOXC170mNo1: Beta Oxidation of Long Chain Fatty Acid (Odd Chain) (No1) | 7 CoA [mitochondria] + 7 FAD [mitochondria] + 7 H2O [mitochondria] + heptadecanoyl-CoA [mitochondria] + 7 NAD+ [mitochondria] + 1.4468e-05 prot_P11310 [extracellular] → 7 acetyl-CoA [mitochondria] + 7 FADH2 [mitochondria] + 7 H+ [mitochondria] + 7 NADH [mitochondria] + propanoyl-CoA [mitochondria] | several | - | ACADM | -
arm_FAOXC182806m: Beta Oxidation of Fatty Acid (arm) | 5 CoA + 3 FAD + 5 H2O + linoleoyl-CoA + 5 NAD+ → pmet_FAOXC182806m | mitochondria | - | ACADM or ACADS | -
FAOXC182806mNo1: Beta Oxidation of Fatty Acid (No1) | 1.4468e-05 prot_P11310 [extracellular] + pmet_FAOXC182806m [mitochondria] → 5 acetyl-CoA [mitochondria] + 3 FADH2 [mitochondria] + 5 H+ [mitochondria] + 5 NADH [mitochondria] + octanoyl-CoA [mitochondria] | several | - | ACADM | -
FAOXC182806mNo2: Beta Oxidation of Fatty Acid (No2) | 6.825e-06 prot_P16219 [extracellular] + pmet_FAOXC182806m [mitochondria] → 5 acetyl-CoA [mitochondria] + 3 FADH2 [mitochondria] + 5 H+ [mitochondria] + 5 NADH [mitochondria] + octanoyl-CoA [mitochondria] | several | - | ACADS | -
arm_FAOXC18280m: Beta Oxidation of Fatty Acid (arm) | (6Z,9Z)-octadecadienoyl-CoA + 5 CoA + 3 FAD + 5 H2O + 5 NAD+ → pmet_FAOXC18280m | mitochondria | - | ACADM or ACADS | -
FAOXC18280mNo1: Beta Oxidation of Fatty Acid (No1) | 1.4468e-05 prot_P11310 [extracellular] + pmet_FAOXC18280m [mitochondria] → 5 acetyl-CoA [mitochondria] + 3 FADH2 [mitochondria] + 5 H+ [mitochondria] + 5 NADH [mitochondria] + octanoyl-CoA [mitochondria] | several | - | ACADM | -
FAOXC18280mNo2: Beta Oxidation of Fatty Acid (No2) | 6.825e-06 prot_P16219 [extracellular] + pmet_FAOXC18280m [mitochondria] → 5 acetyl-CoA [mitochondria] + 3 FADH2 [mitochondria] + 5 H+ [mitochondria] + 5 NADH [mitochondria] + octanoyl-CoA [mitochondria] | several | - | ACADS | -
arm_FAOXC200180m: Beta Oxidation of Long Chain Fatty Acid (arm) | CoA + eicosanoyl-CoA + FAD + H2O + NAD+ → pmet_FAOXC200180m | mitochondria | - | ACADM or ACADS | -
FAOXC200180mNo1: Beta Oxidation of Long Chain Fatty Acid (No1) | 1.4468e-05 prot_P11310 [extracellular] + pmet_FAOXC200180m [mitochondria] → acetyl-CoA [mitochondria] + FADH2 [mitochondria] + H+ [mitochondria] + NADH [mitochondria] + stearoyl-CoA [mitochondria] | several | - | ACADM | -
arm_FAOXC180: Beta Oxidation of Long Chain Fatty Acid (arm) | CoA + FAD + H2O + NAD+ + stearoyl-CoA → pmet_FAOXC180 | mitochondria | - | ACADM or ACADS | -
FAOXC180No1: Beta Oxidation of Long Chain Fatty Acid (No1) | 1.4468e-05 prot_P11310 [extracellular] + pmet_FAOXC180 [mitochondria] → acetyl-CoA [mitochondria] + FADH2 [mitochondria] + H+ [mitochondria] + NADH [mitochondria] + palmitoyl-CoA [mitochondria] | several | - | ACADM | -
FAOXC180No2: Beta Oxidation of Long Chain Fatty Acid (No2) | 6.825e-06 prot_P16219 [extracellular] + pmet_FAOXC180 [mitochondria] → acetyl-CoA [mitochondria] + FADH2 [mitochondria] + H+ [mitochondria] + NADH [mitochondria] + palmitoyl-CoA [mitochondria] | several | - | ACADS | -
FAOXC18C18OHmNo1: Fatty Acid Beta Oxidation (C18->C18Oh), Mitochondrial (No1) | FAD [mitochondria] + H2O [mitochondria] + stearoyl-CoA [mitochondria] + 2.3837e-06 prot_P49748 [extracellular] + 2.3837e-06 prot_P40939 [extracellular] → FADH2 [mitochondria] + (S)-3-Hydroxyoctadecanoyl Coenzyme A [mitochondria] | several | - | ACADVL and HADHA | -
FAOXC200180mNo2: Beta Oxidation of Long Chain Fatty Acid (No2) | 6.825e-06 prot_P16219 [extracellular] + pmet_FAOXC200180m [mitochondria] → acetyl-CoA [mitochondria] + FADH2 [mitochondria] + H+ [mitochondria] + NADH [mitochondria] + stearoyl-CoA [mitochondria] | several | - | ACADS | -
arm_FAOXC2031836m: Beta Oxidation of Fatty Acid (arm) | CoA + dihomo-gamma-linolenoyl-CoA + FAD + H2O + NAD+ → pmet_FAOXC2031836m | mitochondria | - | ACADM or ACADS | -
FAOXC2031836mNo1: Beta Oxidation of Fatty Acid (No1) | 1.4468e-05 prot_P11310 [extracellular] + pmet_FAOXC2031836m [mitochondria] → acetyl-CoA [mitochondria] + FADH2 [mitochondria] + gamma-linolenoyl-CoA [mitochondria] + H+ [mitochondria] + NADH [mitochondria] | several | - | ACADM | -
arm_FAOXC183806m: Beta Oxidation of Fatty Acid (arm) | 5 CoA + gamma-linolenoyl-CoA + 5 H2O + 5 NAD+ + 2 O2 → pmet_FAOXC183806m | mitochondria | - | ACADM or ACADS | -
FAOXC183806mNo1: Beta Oxidation of Fatty Acid (No1) | 1.4468e-05 prot_P11310 [extracellular] + pmet_FAOXC183806m [mitochondria] → 5 acetyl-CoA [mitochondria] + 5 H+ [mitochondria] + 2 H2O2 [mitochondria] + 5 NADH [mitochondria] + octanoyl-CoA [mitochondria] | several | - | ACADM | -
FAOXC183806mNo2: Beta Oxidation of Fatty Acid (No2) | 6.825e-06 prot_P16219 [extracellular] + pmet_FAOXC183806m [mitochondria] → 5 acetyl-CoA [mitochondria] + 5 H+ [mitochondria] + 2 H2O2 [mitochondria] + 5 NADH [mitochondria] + octanoyl-CoA [mitochondria] | several | - | ACADS | -
FAOXC183C163GmNo1: Fatty Acid Beta Oxidation (C18:3->C16:3), Mitochondrial (No1) | CoA [mitochondria] + FAD [mitochondria] + gamma-linolenoyl-CoA [mitochondria] + H2O [mitochondria] + NAD+ [mitochondria] + 6.825e-06 prot_P49748 [extracellular] + 6.825e-06 prot_P40939 [extracellular] + 6.825e-06 prot_P55084 [extracellular] → acetyl-CoA [mitochondria] + FADH2 [mitochondria] + H+ [mitochondria] + NADH [mitochondria] + 4,7,10-Hexadecatrienoyl Coenzyme A [mitochondria] | several | - | ACADVL and HADHA and HADHB | -
FAOXC163C164GmNo1: Fatty Acid Beta Oxidation (C16:3->C16:4), Mitochondrial (No1) | FAD [mitochondria] + 4,7,10-Hexadecatrienoyl Coenzyme A [mitochondria] + 6.825e-06 prot_P49748 [extracellular] → FADH2 [mitochondria] + 2,4,7,10-Hexadecatetraenoyl Coenzyme A [mitochondria] | several | - | ACADVL | -
FAOXC164GC163mNo1: Fatty Acid Beta Oxidation (C16:4->C16:3), Mitochondrial (No1) | H+ [mitochondria] + NADPH [mitochondria] + 2,4,7,10-Hexadecatetraenoyl Coenzyme A [mitochondria] + 2.924e-05 prot_Q16698 [extracellular] → NADP+ [mitochondria] + 3,7,10-Hexadecatrienoyl Coenzyme A [mitochondria] | several | - | DECR1 | -
FAOXC163GmNo1: Isomerization (C16:3), Mitochondrial (No1) | 3,7,10-Hexadecatrienoyl Coenzyme A [mitochondria] + 1.0175e-05 prot_P42126 [extracellular] → 2,7,10-Hexadecatrienoyl Coenzyme A [mitochondria] | several | - | ECI1 | -
FAOXC163GC142mNo1: Fatty Acid Beta Oxidation (C16:3->C14:2), Mitochondrial (No1) | CoA [mitochondria] + H2O [mitochondria] + NAD+ [mitochondria] + 2,7,10-Hexadecatrienoyl Coenzyme A [mitochondria] + 1.8769e-05 prot_P40939 [extracellular] + 1.8769e-05 prot_P55084 [extracellular] → acetyl-CoA [mitochondria] + H+ [mitochondria] + NADH [mitochondria] + 5,8-Tetradecadienoyl Coenzyme A [mitochondria] | several | - | HADHA and HADHB | -
FAOXC142C122mNo1: Fatty Acid Beta Oxidation (C14:2->C12:2), Mitochondrial (No1) | CoA [mitochondria] + FAD [mitochondria] + H2O [mitochondria] + NAD+ [mitochondria] + 5,8-Tetradecadienoyl Coenzyme A [mitochondria] + 6.825e-06 prot_P49748 [extracellular] + 6.825e-06 prot_P40939 [extracellular] + 6.825e-06 prot_P55084 [extracellular] → acetyl-CoA [mitochondria] + FADH2 [mitochondria] + H+ [mitochondria] + NADH [mitochondria] + 3,6-Dodecadienoyl Coenzyme A [mitochondria] | several | - | ACADVL and HADHA and HADHB | -
FAOXC122mNo1: Isomerization (C12:2), Mitochondrial (No1) | 3,6-Dodecadienoyl Coenzyme A [mitochondria] + 1.0175e-05 prot_P42126 [extracellular] → 2,6-Dodecadienoyl Coenzyme A [mitochondria] | several | - | ECI1 | -
FAOXC122C101mNo1: Fatty Acid Beta Oxidation (C12:2->C10:1), Mitochondrial (No1) | CoA [mitochondria] + H2O [mitochondria] + NAD+ [mitochondria] + 2,6-Dodecadienoyl Coenzyme A [mitochondria] + 1.5288e-07 prot_P30084 [extracellular] + 1.5288e-07 prot_Q16836 [extracellular] + 1.5288e-07 prot_P42765 [extracellular] → 4-cis-decenoyl-CoA [mitochondria] + acetyl-CoA [mitochondria] + H+ [mitochondria] + NADH [mitochondria] | several | - | ECHS1 and HADH and ACAA2 | -
RE3626MNo1: Acyl Coenzyme A Oxidase (No1) | 4-cis-decenoyl-CoA [mitochondria] + O2 [mitochondria] + 12.8601 prot_Q15067 [extracellular] → 2-trans-4-cis-decadienoyl-CoA [mitochondria] + H2O2 [mitochondria] | several | - | ACOX1 | -
FAOXC102C101mNo1: Reduction (C10:2->C10:1), Mitochondrial (No1) | 2-trans-4-cis-decadienoyl-CoA [mitochondria] + H+ [mitochondria] + NADPH [mitochondria] + 2.924e-05 prot_Q16698 [extracellular] → NADP+ [mitochondria] + trans-3-decenoyl-CoA [mitochondria] | several | - | DECR1 | -
FAOXC2031836mNo2: Beta Oxidation of Fatty Acid (No2) | 6.825e-06 prot_P16219 [extracellular] + pmet_FAOXC2031836m [mitochondria] → acetyl-CoA [mitochondria] + FADH2 [mitochondria] + gamma-linolenoyl-CoA [mitochondria] + H+ [mitochondria] + NADH [mitochondria] | several | - | ACADS | -
arm_FAOXC204184m: Beta Oxidation Fatty Acid (arm) | (8Z,11Z,14Z,17Z)-eicosatetraenoyl-CoA + CoA + FAD + H2O + NAD+ → pmet_FAOXC204184m | mitochondria | - | ACADM or ACADS | -
FAOXC204184mNo1: Beta Oxidation Fatty Acid (No1) | 1.4468e-05 prot_P11310 [extracellular] + pmet_FAOXC204184m [mitochondria] → (6Z,9Z,12Z,15Z)-octadecatetraenoyl-CoA [mitochondria] + acetyl-CoA [mitochondria] + FADH2 [mitochondria] + H+ [mitochondria] + NADH [mitochondria] | several | - | ACADM | -
arm_FAOXC18480m: Beta Oxidation of Fatty Acid (arm) | (6Z,9Z,12Z,15Z)-octadecatetraenoyl-CoA + 5 CoA + FAD + 5 H2O + 5 NAD+ → pmet_FAOXC18480m | mitochondria | - | ACADM or ACADS | -
FAOXC18480mNo1: Beta Oxidation of Fatty Acid (No1) | 1.4468e-05 prot_P11310 [extracellular] + pmet_FAOXC18480m [mitochondria] → 5 acetyl-CoA [mitochondria] + FADH2 [mitochondria] + 5 H+ [mitochondria] + 5 NADH [mitochondria] + octanoyl-CoA [mitochondria] | several | - | ACADM | -
FAOXC18480mNo2: Beta Oxidation of Fatty Acid (No2) | 6.825e-06 prot_P16219 [extracellular] + pmet_FAOXC18480m [mitochondria] → 5 acetyl-CoA [mitochondria] + FADH2 [mitochondria] + 5 H+ [mitochondria] + 5 NADH [mitochondria] + octanoyl-CoA [mitochondria] | several | - | ACADS | -
FAOXC184C164mNo1: Fatty Acid Beta Oxidation (C18:4->C16:4), Mitochondrial (No1) | (6Z,9Z,12Z,15Z)-octadecatetraenoyl-CoA [mitochondria] + CoA [mitochondria] + FAD [mitochondria] + H2O [mitochondria] + NAD+ [mitochondria] + 6.825e-06 prot_P49748 [extracellular] + 6.825e-06 prot_P40939 [extracellular] + 6.825e-06 prot_P55084 [extracellular] → acetyl-CoA [mitochondria] + FADH2 [mitochondria] + H+ [mitochondria] + NADH [mitochondria] + 4,7,10,13-Hexadecatetraenoyl Coenzyme A [mitochondria] | several | - | ACADVL and HADHA and HADHB | -
FAOXC164C165mNo1: Fatty Acid Beta Oxidation (C16:4->C16:5), Mitochondrial (No1) | FAD [mitochondria] + 4,7,10,13-Hexadecatetraenoyl Coenzyme A [mitochondria] + 6.825e-06 prot_P49748 [extracellular] → FADH2 [mitochondria] + 2,4,7,10,13-Hexadecapentaenoyl Coenzyme A [mitochondria] | several | - | ACADVL | -
FAOXC165C164mNo1: Fatty Acid Beta Oxidation (C16:5->C16:4), Mitochondrial (No1) | H+ [mitochondria] + NADPH [mitochondria] + 2,4,7,10,13-Hexadecapentaenoyl Coenzyme A [mitochondria] + 2.924e-05 prot_Q16698 [extracellular] → NADP+ [mitochondria] + 3,7,10,13-Hexadecatetraenoyl Coenzyme A [mitochondria] | several | - | DECR1 | -
FAOXC164mNo1: Isomerization (C16:4), Mitochondrial (No1) | 3,7,10,13-Hexadecatetraenoyl Coenzyme A [mitochondria] + 1.0175e-05 prot_P42126 [extracellular] → 2,7,10,13-Hexadecatetraenoyl Coenzyme A [mitochondria] | several | - | ECI1 | -
FAOXC164C143mNo1: Fatty Acid Beta Oxidation (C16:4->C14:3), Mitochondrial (No1) | CoA [mitochondria] + H2O [mitochondria] + NAD+ [mitochondria] + 2,7,10,13-Hexadecatetraenoyl Coenzyme A [mitochondria] + 1.8769e-05 prot_P40939 [extracellular] + 1.8769e-05 prot_P55084 [extracellular] → acetyl-CoA [mitochondria] + H+ [mitochondria] + NADH [mitochondria] + 5,8,11-Tetradecatrienoyl Coenzyme A [mitochondria] | several | - | HADHA and HADHB | -
FAOXC204184mNo2: Beta Oxidation Fatty Acid (No2) | 6.825e-06 prot_P16219 [extracellular] + pmet_FAOXC204184m [mitochondria] → (6Z,9Z,12Z,15Z)-octadecatetraenoyl-CoA [mitochondria] + acetyl-CoA [mitochondria] + FADH2 [mitochondria] + H+ [mitochondria] + NADH [mitochondria] | several | - | ACADS | -
arm_FAOXC2242046m: Beta Oxidation of Long Chain Fatty Acid (arm) | (7Z,10Z,13Z,16Z)-docosatetraenoyl-CoA + CoA + FAD + H2O + NAD+ → pmet_FAOXC2242046m | mitochondria | - | ACADM or ACADS | -
FAOXC2242046mNo1: Beta Oxidation of Long Chain Fatty Acid (No1) | 1.4468e-05 prot_P11310 [extracellular] + pmet_FAOXC2242046m [mitochondria] → acetyl-CoA [mitochondria] + arachidonyl-CoA [mitochondria] + FADH2 [mitochondria] + H+ [mitochondria] + NADH [mitochondria] | several | - | ACADM | -
arm_FAOXC204: Beta Oxidation of Long Chain Fatty Acid (arm) | arachidonyl-CoA + 9 CoA + 5 FAD + 9 H2O + 9 NAD+ → pmet_FAOXC204 | mitochondria | - | ACADM or ACADS | -
FAOXC204No1: Beta Oxidation of Long Chain Fatty Acid (No1) | 1.4468e-05 prot_P11310 [extracellular] + pmet_FAOXC204 [mitochondria] → 10 acetyl-CoA [mitochondria] + 5 FADH2 [mitochondria] + 9 H+ [mitochondria] + 9 NADH [mitochondria] | several | - | ACADM | -
FAOXC204No2: Beta Oxidation of Long Chain Fatty Acid (No2) | 6.825e-06 prot_P16219 [extracellular] + pmet_FAOXC204 [mitochondria] → 10 acetyl-CoA [mitochondria] + 5 FADH2 [mitochondria] + 9 H+ [mitochondria] + 9 NADH [mitochondria] | several | - | ACADS | -
FAOXC2242046mNo2: Beta Oxidation of Long Chain Fatty Acid (No2) | 6.825e-06 prot_P16219 [extracellular] + pmet_FAOXC2242046m [mitochondria] → acetyl-CoA [mitochondria] + arachidonyl-CoA [mitochondria] + FADH2 [mitochondria] + H+ [mitochondria] + NADH [mitochondria] | several | - | ACADS | -
arm_FAOXC2252053m: Beta Oxidation of Long Chain Fatty Acid (arm) | (4Z,7Z,10Z,13Z,16Z)-docosapentaenoyl-CoA + CoA + H2O + NAD+ + O2 → pmet_FAOXC2252053m | mitochondria | - | ACADM or ACADS | -
FAOXC2252053mNo1: Beta Oxidation of Long Chain Fatty Acid (No1) | 1.4468e-05 prot_P11310 [extracellular] + pmet_FAOXC2252053m [mitochondria] → (5Z,8Z,11Z,14Z,17Z)-eicosapentaenoyl-CoA [mitochondria] + acetyl-CoA [mitochondria] + H+ [mitochondria] + H2O2 [mitochondria] + NADH [mitochondria] | several | - | ACADM | -
arm_FAOXC2051843m: Beta Oxidation of Fatty Acid (arm) | (5Z,8Z,11Z,14Z,17Z)-eicosapentaenoyl-CoA + CoA + H2O + NAD+ → pmet_FAOXC2051843m | mitochondria | - | ACADM or ACADS | -
FAOXC2051843mNo1: Beta Oxidation of Fatty Acid (No1) | 1.4468e-05 prot_P11310 [extracellular] + pmet_FAOXC2051843m [mitochondria] → (6Z,9Z,12Z,15Z)-octadecatetraenoyl-CoA [mitochondria] + acetyl-CoA [mitochondria] + H+ [mitochondria] + NADH [mitochondria] | several | - | ACADM | -
FAOXC2051843mNo2: Beta Oxidation of Fatty Acid (No2) | 6.825e-06 prot_P16219 [extracellular] + pmet_FAOXC2051843m [mitochondria] → (6Z,9Z,12Z,15Z)-octadecatetraenoyl-CoA [mitochondria] + acetyl-CoA [mitochondria] + H+ [mitochondria] + NADH [mitochondria] | several | - | ACADS | -
FAOXC2252053mNo2: Beta Oxidation of Long Chain Fatty Acid (No2) | 6.825e-06 prot_P16219 [extracellular] + pmet_FAOXC2252053m [mitochondria] → (5Z,8Z,11Z,14Z,17Z)-eicosapentaenoyl-CoA [mitochondria] + acetyl-CoA [mitochondria] + H+ [mitochondria] + H2O2 [mitochondria] + NADH [mitochondria] | several | - | ACADS | -
arm_FAOXC226205m: Beta Oxidation of Long Chain Fatty Acid (arm) | (4Z,7Z,10Z,13Z,16Z,19Z)-docosahexaenoyl-CoA + CoA + H2O + NAD+ → pmet_FAOXC226205m | mitochondria | - | ACADM or ACADS | -
FAOXC226205mNo1: Beta Oxidation of Long Chain Fatty Acid (No1) | 1.4468e-05 prot_P11310 [extracellular] + pmet_FAOXC226205m [mitochondria] → (5Z,8Z,11Z,14Z,17Z)-eicosapentaenoyl-CoA [mitochondria] + acetyl-CoA [mitochondria] + H+ [mitochondria] + NADH [mitochondria] | several | - | ACADM | -
FAOXC226205mNo2: Beta Oxidation of Long Chain Fatty Acid (No2) | 6.825e-06 prot_P16219 [extracellular] + pmet_FAOXC226205m [mitochondria] → (5Z,8Z,11Z,14Z,17Z)-eicosapentaenoyl-CoA [mitochondria] + acetyl-CoA [mitochondria] + H+ [mitochondria] + NADH [mitochondria] | several | - | ACADS | -
arm_FAOXC241181x: Beta Oxidation of Long Chain Fatty Acid (arm) | (15Z)-tetracosenoyl-CoA + 3 CoA + 3 H2O + 3 NAD+ + 3 O2 → pmet_FAOXC241181x | peroxisome | - | (ACAA1 and HSD17B4 and ACOX1) or (ACAA1 and EHHADH and ACOX1) | -
FAOXC241181xNo1: Beta Oxidation of Long Chain Fatty Acid (No1) | 1.4172e-06 prot_Q15067 [extracellular] + 1.4172e-06 prot_P09110 [extracellular] + 1.4172e-06 prot_P51659 [extracellular] + pmet_FAOXC241181x [peroxisome] → 3 acetyl-CoA [peroxisome] + 3 H+ [peroxisome] + 3 H2O2 [peroxisome] + 3 NADH [peroxisome] + oleoyl-CoA [peroxisome] | several | - | ACAA1 and HSD17B4 and ACOX1 | -
FAOXC241181xNo2: Beta Oxidation of Long Chain Fatty Acid (No2) | 4.5863e-07 prot_Q08426 [extracellular] + 4.5863e-07 prot_Q15067 [extracellular] + 4.5863e-07 prot_P09110 [extracellular] + pmet_FAOXC241181x [peroxisome] → 3 acetyl-CoA [peroxisome] + 3 H+ [peroxisome] + 3 H2O2 [peroxisome] + 3 NADH [peroxisome] + oleoyl-CoA [peroxisome] | several | - | ACAA1 and EHHADH and ACOX1 | -
arm_FAOXC2442246x: Beta Oxidation of Long Chain Fatty Acid (arm) | (9Z,12Z,15Z,18Z)-tetracosatetraenoyl-CoA + CoA + H2O + NAD+ + O2 → pmet_FAOXC2442246x | peroxisome | - | (ACAA1 and HSD17B4 and ACOX1) or (ACAA1 and EHHADH and ACOX1) | -
FAOXC2442246xNo1: Beta Oxidation of Long Chain Fatty Acid (No1) | 1.4172e-06 prot_Q15067 [extracellular] + 1.4172e-06 prot_P09110 [extracellular] + 1.4172e-06 prot_P51659 [extracellular] + pmet_FAOXC2442246x [peroxisome] → acetyl-CoA [peroxisome] + H+ [peroxisome] + H2O2 [peroxisome] + NADH [peroxisome] + (7Z,10Z,13Z,16Z)-docosatetraenoyl-CoA [peroxisome] | several | - | ACAA1 and HSD17B4 and ACOX1 | -
FAOXC2442246xNo2: Beta Oxidation of Long Chain Fatty Acid (No2) | 1.5288e-07 prot_Q08426 [extracellular] + 1.5288e-07 prot_Q15067 [extracellular] + 1.5288e-07 prot_P09110 [extracellular] + pmet_FAOXC2442246x [peroxisome] → acetyl-CoA [peroxisome] + H+ [peroxisome] + H2O2 [peroxisome] + NADH [peroxisome] + (7Z,10Z,13Z,16Z)-docosatetraenoyl-CoA [peroxisome] | several | - | ACAA1 and EHHADH and ACOX1 | -